Pathway: Fluorobenzoate degradation - Neorhizobium sp. NCHU2750
KEGG pathway nen00364
Organism: Neorhizobium sp. NCHU2750 (Prokaryotes > Bacteria > Alphaproteobacteria > Neorhizobium)
Genes are placed on KEGG's reference pathway by orthology. The organism may not use every step.
Class: Metabolism > Xenobiotics biodegradation and metabolism

[Reactions]
  5-Fluoromuconolactone => 2-Maleylacetate. 5-Fluoromuconolactone + H2O <=> 2-Maleylacetate + Hydrofluoric acid (R08120, EC 3.1.1.45). Catalysed by carboxymethylenebutenolidase: NCHU2750_03490.
  4-Fluoromuconolactone => 2-Maleylacetate. 4-Fluoromuconolactone + H2O <=> 2-Maleylacetate + Hydrofluoric acid (R08121, EC 3.1.1.45). Catalysed by carboxymethylenebutenolidase: NCHU2750_03490.
